Pathway: Metabolic pathways - Leclercia sp. LSNIH3 (part 4 of 10)
KEGG pathway leh01100
Organism: Leclercia sp. LSNIH3 (Prokaryotes > Bacteria > Enterobacteria > Leclercia)
Derived from the reference map by orthology, which does not show that the pathway is active here.

## Lysine degradation, bacteria, L-lysine => succinate (module M00956, complete in this genome)
6) Glutarate + 2-Oxoglutarate <=> (S)-2-Hydroxyglutarate + Succinate. Glutarate + 2-Oxoglutarate + Oxygen <=> (S)-2-Hydroxyglutarate + Succinate + CO2 (R12216, EC 1.14.11.64). Catalysed by glutarate dioxygenase: C3F35_09135.
7) (S)-2-Hydroxyglutarate <=> 2-Oxoglutarate. (S)-2-Hydroxyglutarate + Quinone <=> 2-Oxoglutarate + Hydroquinone (R12217, EC 1.1.5.13). Catalysed by (S)-2-hydroxyglutarate dehydrogenase: C3F35_09140.

## UDP-MurNAc biosynthesis, Fru-6P => UDP-MurNAc (module M00995, complete in this genome)
1) D-Fructose 6-phosphate <=> D-Glucosamine 6-phosphate. L-Glutamine + D-Fructose 6-phosphate <=> L-Glutamate + D-Glucosamine 6-phosphate (R00768, EC 2.6.1.16). Catalysed by glutamine---fructose-6-phosphate transaminase (isomerizing): glmS (C3F35_11730).
2) D-Glucosamine 6-phosphate <=> alpha-D-Glucosamine 1-phosphate. alpha-D-Glucosamine 1-phosphate <=> D-Glucosamine 6-phosphate (R02060, EC 5.4.2.10). Catalysed by phosphoglucosamine mutase: C3F35_14670.
3) alpha-D-Glucosamine 1-phosphate <=> N-Acetyl-alpha-D-glucosamine 1-phosphate. Acetyl-CoA + alpha-D-Glucosamine 1-phosphate <=> CoA + N-Acetyl-alpha-D-glucosamine 1-phosphate (R05332, EC 2.3.1.157). Catalysed by bifunctional UDP-N-acetylglucosamine pyrophosphorylase / glucosamine-1-phosphate N-acetyltransferase: glmU (C3F35_11735).
4) N-Acetyl-alpha-D-glucosamine 1-phosphate <=> UDP-N-acetyl-alpha-D-glucosamine. UTP + N-Acetyl-alpha-D-glucosamine 1-phosphate <=> Diphosphate + UDP-N-acetyl-alpha-D-glucosamine (R00416, EC 2.7.7.23). Catalysed by bifunctional UDP-N-acetylglucosamine pyrophosphorylase / glucosamine-1-phosphate N-acetyltransferase: glmU.
5) UDP-N-acetyl-alpha-D-glucosamine <=> UDP-N-acetyl-3-(1-carboxyvinyl)-D-glucosamine. Phosphoenolpyruvate + UDP-N-acetyl-alpha-D-glucosamine <=> UDP-N-acetyl-3-(1-carboxyvinyl)-D-glucosamine + Orthophosphate (R00660, EC 2.5.1.7). Catalysed by UDP-N-acetylglucosamine 1-carboxyvinyltransferase: murA (C3F35_14595).
6) UDP-N-acetyl-3-(1-carboxyvinyl)-D-glucosamine <=> UDP-N-acetylmuramate. UDP-N-acetylmuramate + NAD+ <=> UDP-N-acetyl-3-(1-carboxyvinyl)-D-glucosamine + NADH + H+ (R03191, EC 1.3.1.98). Catalysed by UDP-N-acetylmuramate dehydrogenase: murB (C3F35_12965). Alternatively: UDP-N-acetylmuramate + NADP+ <=> UDP-N-acetyl-3-(1-carboxyvinyl)-D-glucosamine + NADPH + H+ (R03192, EC 1.3.1.98). Catalysed by UDP-N-acetylmuramate dehydrogenase: murB.

## Tryptophan biosynthesis, chorismate => tryptophan (module M00023, complete in this genome)
1) Chorismate <=> Anthranilate. Chorismate + Ammonia <=> Anthranilate + Pyruvate + H2O (R00985, EC 4.1.3.27). Catalysed by anthranilate synthase component I: C3F35_21750; anthranilate synthase/phosphoribosyltransferase: C3F35_21745. Alternatively: Chorismate + L-Glutamine <=> Anthranilate + Pyruvate + L-Glutamate (R00986, EC 4.1.3.27). Catalysed by anthranilate synthase component I: C3F35_21750; anthranilate synthase/phosphoribosyltransferase: C3F35_21745.
2) Anthranilate <=> N-(5-Phospho-D-ribosyl)anthranilate. N-(5-Phospho-D-ribosyl)anthranilate + Diphosphate <=> Anthranilate + 5-Phospho-alpha-D-ribose 1-diphosphate (R01073, EC 2.4.2.18). Catalysed by anthranilate synthase/phosphoribosyltransferase: C3F35_21745.
3) N-(5-Phospho-D-ribosyl)anthranilate <=> 1-(2-Carboxyphenylamino)-1-deoxy-D-ribulose 5-phosphate (R03509, EC 5.3.1.24). Catalysed by indole-3-glycerol phosphate synthase / phosphoribosylanthranilate isomerase: C3F35_21740.
4) 1-(2-Carboxyphenylamino)-1-deoxy-D-ribulose 5-phosphate <=> Indoleglycerol phosphate. 1-(2-Carboxyphenylamino)-1-deoxy-D-ribulose 5-phosphate <=> Indoleglycerol phosphate + CO2 + H2O (R03508, EC 4.1.1.48). Catalysed by indole-3-glycerol phosphate synthase / phosphoribosylanthranilate isomerase: C3F35_21740.
5) Indoleglycerol phosphate <=> L-Tryptophan. L-Serine + Indoleglycerol phosphate <=> L-Tryptophan + D-Glyceraldehyde 3-phosphate + H2O (R02722, EC 4.2.1.20). Catalysed by tryptophan synthase alpha chain: C3F35_21730; tryptophan synthase beta chain: trpB (C3F35_21735).

## De novo pyrimidine biosynthesis, glutamine (+ PRPP) => UMP (module M00051, complete in this genome)
1) L-Glutamine <=> Carbamoyl phosphate. 2 ATP + L-Glutamine + HCO3- + H2O <=> 2 ADP + Orthophosphate + L-Glutamate + Carbamoyl phosphate (R00575, EC 6.3.5.5). Catalysed by carbamoyl-phosphate synthase large subunit: carB (C3F35_08270), C3F35_20360; carbamoyl-phosphate synthase small subunit: C3F35_08275.
2) Carbamoyl phosphate <=> N-Carbamoyl-L-aspartate. Carbamoyl phosphate + L-Aspartate <=> Orthophosphate + N-Carbamoyl-L-aspartate (R01397, EC 2.1.3.2). Catalysed by aspartate carbamoyltransferase catalytic subunit: C3F35_09265; aspartate carbamoyltransferase regulatory subunit: C3F35_09270.
3) N-Carbamoyl-L-aspartate <=> (S)-Dihydroorotate. (S)-Dihydroorotate + H2O <=> N-Carbamoyl-L-aspartate (R01993, EC 3.5.2.3). Catalysed by dihydroorotase: C3F35_02900, C3F35_09355.
4) (S)-Dihydroorotate <=> Orotate. (S)-Dihydroorotate + Quinone <=> Orotate + Hydroquinone (R01868, EC 1.3.5.2). Catalysed by dihydroorotate dehydrogenase: C3F35_03770.
5) Orotate + 5-Phospho-alpha-D-ribose 1-diphosphate <=> Orotidine 5'-phosphate. Orotidine 5'-phosphate + Diphosphate <=> Orotate + 5-Phospho-alpha-D-ribose 1-diphosphate (R01870, EC 2.4.2.10). Catalysed by orotate phosphoribosyltransferase: C3F35_11200.
6) Orotidine 5'-phosphate <=> UMP. Orotidine 5'-phosphate <=> UMP + CO2 (R00965, EC 4.1.1.23). Catalysed by orotidine-5'-phosphate decarboxylase: C3F35_21845.

## Glyoxylate cycle (module M00012, complete in this genome)
1) Acetyl-CoA + Oxaloacetate <=> Citrate. Reaction R00351 (gltA), as in step 1 of module M00009.
2) Citrate <=> cis-Aconitate. Reaction R01325 (C3F35_03320, acnA, acnB), as in step 2 of module M00009.
3) cis-Aconitate <=> Isocitrate. Reaction R01900 (C3F35_03320, acnA, acnB), as in step 2 of module M00009.
4) Isocitrate <=> Glyoxylate. Isocitrate <=> Succinate + Glyoxylate (R00479, EC 4.1.3.1). Catalysed by isocitrate/methylisocitrate lyase: C3F35_10520.
5) Acetyl-CoA + Glyoxylate <=> (S)-Malate. (S)-Malate + CoA <=> Acetyl-CoA + H2O + Glyoxylate (R00472, EC 2.3.3.9). Catalysed by malate synthase: C3F35_10525.
6) (S)-Malate <=> Oxaloacetate. Reaction R00342 (C3F35_14355), as in step 10 of module M00009.

## Lycopene biosynthesis, geranylgeranyl-PP => lycopene (module M00097, complete in this genome)
1) Geranylgeranyl diphosphate <=> Prephytoene diphosphate. 2 Geranylgeranyl diphosphate <=> Diphosphate + Prephytoene diphosphate (R02065, EC 2.5.1.32). Catalysed by 15-cis-phytoene synthase: C3F35_04350.
2) Prephytoene diphosphate <=> 15-cis-Phytoene. Prephytoene diphosphate <=> Diphosphate + 15-cis-Phytoene (R04218, EC 2.5.1.32). Catalysed by 15-cis-phytoene synthase: C3F35_04350.
3) 15-cis-Phytoene <=> 15,9'-dicis-Phytofluene. Reaction R09653. No gene is listed for this step.
4) 15,9'-dicis-Phytofluene <=> 9,15,9'-tricis-zeta-Carotene. Reaction R09654. No gene is listed for this step.
5) 9,15,9'-tricis-zeta-Carotene <=> 9,9'-dicis-zeta-Carotene. Reaction R09655. No gene is listed for this step.
6) 9,9'-dicis-zeta-Carotene <=> 7,9,9'-tricis-Neurosporene. Reaction R09656. No gene is listed for this step.
7) 7,9,9'-tricis-Neurosporene <=> 7,9,7',9'-tetracis-Lycopene. Reaction R09658. No gene is listed for this step.
8) 7,9,7',9'-tetracis-Lycopene <=> Lycopene. Reaction R07512. No gene is listed for this step.
9) From the product of step 2: 15-cis-Phytoene <=> all-trans-Phytofluene. 15-cis-Phytoene + Acceptor <=> all-trans-Phytofluene + Reduced acceptor (R09692, EC 1.3.99.28, 1.3.99.29, 1.3.99.31). Catalysed by phytoene desaturase: C3F35_04355.
10) all-trans-Phytofluene <=> all-trans-zeta-Carotene. all-trans-Phytofluene + Acceptor <=> all-trans-zeta-Carotene + Reduced acceptor (R04787, EC 1.3.99.28, 1.3.99.29, 1.3.99.31). Catalysed by phytoene desaturase: C3F35_04355.
11) all-trans-zeta-Carotene <=> all-trans-Neurosporene. all-trans-zeta-Carotene + Reduced acceptor + Oxygen <=> all-trans-Neurosporene + 2 H2O + Acceptor (R04798, EC 1.3.99.26, 1.3.99.28, 1.3.99.31). Catalysed by phytoene desaturase: C3F35_04355.
12) all-trans-Neurosporene <=> Lycopene. all-trans-Neurosporene + Reduced acceptor + Oxygen <=> Lycopene + Acceptor + 2 H2O (R04800, EC 1.3.99.26, 1.3.99.31). Catalysed by phytoene desaturase: C3F35_04355.

## Trehalose biosynthesis, D-glucose-1P => trehalose (module M00565, complete in this genome)
1) D-Glucose 1-phosphate <=> ADP-glucose. ATP + D-Glucose 1-phosphate <=> Diphosphate + ADP-glucose (R00948, EC 2.7.7.27). Catalysed by glucose-1-phosphate adenylyltransferase: glgC (C3F35_13445).
2) ADP-glucose <=> Amylose. ADP-glucose + Amylose <=> ADP + Amylose (R02421, EC 2.4.1.21). Catalysed by starch synthase: C3F35_13450.
3) Amylose <=> Starch (R02110, EC 2.4.1.18). Catalysed by 1,4-alpha-glucan branching enzyme: C3F35_13435.
4) Starch <=> Maltodextrin. Starch + n H2O <=> (n+1) Maltodextrin (R11261, EC 3.2.1.68). Catalysed by isoamylase: glgX (C3F35_00415).
5) Maltodextrin <=> 1-alpha-D-[(1->4)-alpha-D-Glucosyl](n-1)-alpha-D-glucopyranoside (R01824, EC 5.4.99.15). Catalysed by (1->4)-alpha-D-glucan 1-alpha-D-glucosylmutase: treY (C3F35_00410).
6) 1-alpha-D-[(1->4)-alpha-D-Glucosyl](n-1)-alpha-D-glucopyranoside <=> alpha,alpha-Trehalose. 1-alpha-D-[(1->4)-alpha-D-Glucosyl](n-1)-alpha-D-glucopyranoside + H2O <=> alpha,alpha-Trehalose + Maltodextrin (R11256, EC 3.2.1.141). Catalysed by maltooligosyltrehalose trehalohydrolase: treZ (C3F35_00405).

## Pyrimidine deoxyribonucleotide biosynthesis, UDP => dTTP (module M00938, complete in this genome)
1) UDP <=> dUDP. Reaction R02018 (C3F35_16930, C3F35_19130, nrdF, C3F35_19125), as in step 7 of module M00053.
2) dUDP <=> dUTP. Reaction R02331 (C3F35_17875), as in step 8 of module M00053.
3) dUTP <=> dUMP. dUTP + H2O <=> dUMP + Diphosphate (R02100, EC 3.6.1.23). Catalysed by dUTP diphosphatase: C3F35_11190.
4) dUMP <=> dTMP. dUMP + 5,10-Methylenetetrahydrofolate <=> Dihydrofolate + dTMP (R02101, EC 2.1.1.45). Catalysed by thymidylate synthase: C3F35_16220.
5) dTMP <=> dTDP. ATP + dTMP <=> ADP + dTDP (R02094, EC 2.7.4.9). Catalysed by dTMP kinase: C3F35_02715.
6) dTDP <=> dTTP. ATP + dTDP <=> ADP + dTTP (R02093, EC 2.7.4.6). Catalysed by nucleoside-diphosphate kinase: C3F35_17875.

## Adenine ribonucleotide degradation, AMP => Urate (module M00958, complete in this genome)
1) AMP <=> IMP. Reaction R00181. No gene is listed for this step.
2) IMP <=> Inosine. IMP + H2O <=> Inosine + Orthophosphate (R01126, EC 3.1.3.5, 3.1.3.-). Catalysed by 5'-nucleotidase: C3F35_05280; 5'/3'-nucleotidase: C3F35_16565; 5'-nucleotidase / UDP-sugar diphosphatase: ushA (C3F35_06320); GMP/IMP 5'-nucleotidase: C3F35_13570.
3) From the substrate of step 1: AMP <=> Adenosine. AMP + H2O <=> Adenosine + Orthophosphate (R00183, EC 3.1.3.5). Catalysed by 5'-nucleotidase: C3F35_05280; 5'/3'-nucleotidase: C3F35_16565; 5'-nucleotidase / UDP-sugar diphosphatase: ushA.
4) Adenosine <=> Inosine. Adenosine + H2O <=> Inosine + Ammonia (R01560, EC 3.5.4.4). Catalysed by adenosine deaminase: C3F35_01460; purine-nucleoside/S-methyl-5'-thioadenosine phosphorylase / adenosine deaminase: C3F35_17505.
5) Inosine <=> Hypoxanthine. Inosine + Orthophosphate <=> Hypoxanthine + alpha-D-Ribose 1-phosphate (R01863, EC 2.4.2.1). Catalysed by purine-nucleoside phosphorylase: deoD (C3F35_08505); purine-nucleoside/S-methyl-5'-thioadenosine phosphorylase / adenosine deaminase: C3F35_17505; purine/pyrimidine-nucleoside phosphorylase: C3F35_06790.
6) Hypoxanthine <=> Xanthine. Hypoxanthine + NAD+ + H2O <=> Xanthine + NADH + H+ (R01768, EC 1.17.1.4). Catalysed by xanthine dehydrogenase YagR molybdenum-binding subunit: C3F35_07080; xanthine dehydrogenase YagS FAD-binding subunit: C3F35_07075; xanthine dehydrogenase YagT iron-sulfur-binding subunit: C3F35_07070.
7) Xanthine <=> Urate. Xanthine + NAD+ + H2O <=> Urate + NADH + H+ (R02103, EC 1.17.1.4). Catalysed by xanthine dehydrogenase YagR molybdenum-binding subunit: C3F35_07080; xanthine dehydrogenase YagS FAD-binding subunit: C3F35_07075; xanthine dehydrogenase YagT iron-sulfur-binding subunit: C3F35_07070.

## Ornithine biosynthesis, glutamate => ornithine (module M00028, complete in this genome)
1) L-Glutamate <=> N-Acetyl-L-glutamate. Acetyl-CoA + L-Glutamate <=> CoA + N-Acetyl-L-glutamate (R00259, EC 2.3.1.1). Catalysed by amino-acid N-acetyltransferase: C3F35_16265.
2) N-Acetyl-L-glutamate <=> N-Acetyl-L-glutamate 5-phosphate. ATP + N-Acetyl-L-glutamate <=> ADP + N-Acetyl-L-glutamate 5-phosphate (R02649, EC 2.7.2.8). Catalysed by acetylglutamate kinase: argB (C3F35_12455).
3) N-Acetyl-L-glutamate 5-phosphate <=> N-Acetyl-L-glutamate 5-semialdehyde. N-Acetyl-L-glutamate 5-semialdehyde + Orthophosphate + NADP+ <=> N-Acetyl-L-glutamate 5-phosphate + NADPH + H+ (R03443, EC 1.2.1.38). Catalysed by N-acetyl-gamma-glutamyl-phosphate reductase: C3F35_12450.
4) N-Acetyl-L-glutamate 5-semialdehyde <=> N-Acetylornithine. N-Acetylornithine + 2-Oxoglutarate <=> N-Acetyl-L-glutamate 5-semialdehyde + L-Glutamate (R02283, EC 2.6.1.11). Catalysed by acetylornithine/N-succinyldiaminopimelate aminotransferase: C3F35_13715.
5) N-Acetylornithine <=> L-Ornithine. N-Acetylornithine + H2O <=> Acetate + L-Ornithine (R00669, EC 3.5.1.16). Catalysed by acetylornithine deacetylase: C3F35_12445.

## Guanine ribonucleotide biosynthesis, IMP => GDP,GTP (module M00050, complete in this genome)
1) IMP <=> Xanthosine 5'-phosphate. IMP + NAD+ + H2O <=> Xanthosine 5'-phosphate + NADH + H+ (R01130, EC 1.1.1.205). Catalysed by IMP dehydrogenase: C3F35_18050.
2) Xanthosine 5'-phosphate <=> GMP. ATP + Xanthosine 5'-phosphate + Ammonia <=> AMP + Diphosphate + GMP (R01230, EC 6.3.5.2). Catalysed by GMP synthase (glutamine-hydrolysing): guaA (C3F35_18055). Alternatively: ATP + Xanthosine 5'-phosphate + L-Glutamine + H2O <=> AMP + Diphosphate + GMP + L-Glutamate (R01231, EC 6.3.5.2). Catalysed by GMP synthase (glutamine-hydrolysing): guaA.
3) GMP <=> GDP. ATP + GMP <=> ADP + GDP (R00332, EC 2.7.4.8). Catalysed by guanylate kinase: C3F35_11230.
4) GDP <=> GTP. ATP + GDP <=> ADP + GTP (R00330, EC 2.7.4.6). Catalysed by nucleoside-diphosphate kinase: C3F35_17875.

## Pyrimidine ribonucleotide biosynthesis, UMP => UDP/UTP,CDP/CTP (module M00052, complete in this genome)
1) UMP <=> UDP. ATP + UMP <=> ADP + UDP (R00158, EC 2.7.4.22). Catalysed by uridylate kinase: C3F35_07665.
2) UDP <=> UTP. ATP + UDP <=> ADP + UTP (R00156, EC 2.7.4.6). Catalysed by nucleoside-diphosphate kinase: C3F35_17875.
3) UTP <=> CTP. ATP + UTP + Ammonia <=> ADP + Orthophosphate + CTP (R00571, EC 6.3.4.2). Catalysed by CTP synthase: pyrG (C3F35_16435). Alternatively: ATP + UTP + L-Glutamine + H2O <=> ADP + Orthophosphate + CTP + L-Glutamate (R00573, EC 6.3.4.2). Catalysed by CTP synthase: pyrG.
4) CTP <=> CDP. ATP + CDP <=> ADP + CTP (R00570, EC 2.7.4.6). Catalysed by nucleoside-diphosphate kinase: C3F35_17875.

## Glucuronate degradation, glucuronate => pyruvate + glyceraldehyde-3P (module M00061, complete in this genome)
1) D-Glucuronate <=> D-Fructuronate (R01482, EC 5.3.1.12). Catalysed by glucuronate isomerase: C3F35_14985.
2) D-Fructuronate <=> D-Mannonate. D-Mannonate + NAD+ <=> D-Fructuronate + NADH + H+ (R02454, EC 1.1.1.57). Catalysed by fructuronate reductase: C3F35_00860.
3) D-Mannonate <=> 2-Dehydro-3-deoxy-D-gluconate. D-Mannonate <=> 2-Dehydro-3-deoxy-D-gluconate + H2O (R05606, EC 4.2.1.8). Catalysed by mannonate dehydratase: uxuA (C3F35_19315); mannonate dehydratase: C3F35_15620.
4) 2-Dehydro-3-deoxy-D-gluconate <=> 2-Dehydro-3-deoxy-6-phospho-D-gluconate. ATP + 2-Dehydro-3-deoxy-D-gluconate <=> ADP + 2-Dehydro-3-deoxy-6-phospho-D-gluconate (R01541, EC 2.7.1.45). Catalysed by 2-dehydro-3-deoxygluconokinase: C3F35_10820, C3F35_12990.
5) 2-Dehydro-3-deoxy-6-phospho-D-gluconate <=> Pyruvate + D-Glyceraldehyde 3-phosphate. 2-Dehydro-3-deoxy-6-phospho-D-gluconate <=> D-Glyceraldehyde 3-phosphate + Pyruvate (R05605, EC 4.1.2.14). Catalysed by 2-dehydro-3-deoxyphosphogluconate aldolase / (4S)-4-hydroxy-2-oxoglutarate aldolase: C3F35_20840.

## ADP-LDmanHep biosynthesis, sedoheptulose-7P => ADP-LDmanHep (module M00064, complete in this genome)
1) Sedoheptulose 7-phosphate <=> D-glycero-beta-D-manno-Heptose 7-phosphate (R05645, EC 5.3.1.28). Catalysed by D-sedoheptulose 7-phosphate isomerase: gmhA (C3F35_07415).
2) D-glycero-beta-D-manno-Heptose 7-phosphate <=> D-glycero-beta-D-manno-Heptose 1,7-bisphosphate. ATP + D-glycero-beta-D-manno-Heptose 7-phosphate <=> ADP + D-glycero-beta-D-manno-Heptose 1,7-bisphosphate (R05646, EC 2.7.1.167). Catalysed by D-beta-D-heptose 7-phosphate kinase / D-beta-D-heptose 1-phosphate adenosyltransferase: C3F35_15280.
3) D-glycero-beta-D-manno-Heptose 1,7-bisphosphate <=> D-glycero-beta-D-manno-Heptose 1-phosphate. D-glycero-beta-D-manno-Heptose 1,7-bisphosphate + H2O <=> D-glycero-beta-D-manno-Heptose 1-phosphate + Orthophosphate (R05647, EC 3.1.3.82). Catalysed by D-glycero-D-manno-heptose 1,7-bisphosphate phosphatase: C3F35_07520.
4) D-glycero-beta-D-manno-Heptose 1-phosphate <=> ADP-D-glycero-beta-D-manno-heptose. ATP + D-glycero-beta-D-manno-Heptose 1-phosphate <=> Diphosphate + ADP-D-glycero-beta-D-manno-heptose (R05644, EC 2.7.7.70). Catalysed by D-beta-D-heptose 7-phosphate kinase / D-beta-D-heptose 1-phosphate adenosyltransferase: C3F35_15280.
5) ADP-D-glycero-beta-D-manno-heptose <=> ADP-L-glycero-beta-D-manno-heptose (R05176, EC 5.1.3.20). Catalysed by ADP-L-glycero-D-manno-heptose 6-epimerase: C3F35_11100.

## NAD biosynthesis, aspartate => quinolinate => NAD (module M00115, complete in this genome)
1) L-Aspartate <=> Iminoaspartate. L-Aspartate + Oxygen <=> Iminoaspartate + Hydrogen peroxide (R00481, EC 1.4.3.16). Catalysed by L-aspartate oxidase: C3F35_17600.
2) Iminoaspartate <=> Quinolinate. Quinolinate + 2 H2O + Orthophosphate <=> Iminoaspartate + Glycerone phosphate (R04292, EC 2.5.1.72). Catalysed by quinolinate synthase: C3F35_04975.
3) Quinolinate <=> Nicotinate D-ribonucleotide. Nicotinate D-ribonucleotide + Diphosphate + CO2 <=> Quinolinate + 5-Phospho-alpha-D-ribose 1-diphosphate (R03348, EC 2.4.2.19). Catalysed by nicotinate-nucleotide pyrophosphorylase (carboxylating): C3F35_07945.
4) Nicotinate D-ribonucleotide <=> Deamino-NAD+. ATP + Nicotinate D-ribonucleotide <=> Diphosphate + Deamino-NAD+ (R03005, EC 2.7.7.1, 2.7.7.18). Catalysed by nicotinate-nucleotide adenylyltransferase: C3F35_05410; HTH-type transcriptional regulator, transcriptional repressor of NAD biosynthesis genes: C3F35_08480.
5) Deamino-NAD+ <=> NAD+. ATP + Deamino-NAD+ + Ammonia <=> AMP + Diphosphate + NAD+ (R00189, EC 6.3.1.5). Catalysed by NAD+ synthase: nadE (C3F35_02170).

## Pantothenate biosynthesis, valine/L-aspartate => pantothenate (module M00119, complete in this genome)
1) L-Valine <=> 3-Methyl-2-oxobutanoic acid. Reaction R01214 (C3F35_12570), as in step 5 of module M00019.
2) 3-Methyl-2-oxobutanoic acid <=> 2-Dehydropantoate. 5,10-Methylenetetrahydrofolate + 3-Methyl-2-oxobutanoic acid + H2O <=> Tetrahydrofolate + 2-Dehydropantoate (R01226, EC 2.1.2.11). Catalysed by 3-methyl-2-oxobutanoate hydroxymethyltransferase: panB (C3F35_07805).
3) 2-Dehydropantoate <=> (R)-Pantoate. (R)-Pantoate + NADP+ <=> 2-Dehydropantoate + NADPH + H+ (R02472, EC 1.1.1.169). Catalysed by 2-dehydropantoate 2-reductase: C3F35_06630.
4) New starting compound: L-Aspartate <=> beta-Alanine. L-Aspartate <=> beta-Alanine + CO2 (R00489, EC 4.1.1.11). Catalysed by aspartate 1-decarboxylase: panD (C3F35_07815).
5) (R)-Pantoate + beta-Alanine <=> Pantothenate. ATP + (R)-Pantoate + beta-Alanine <=> AMP + Diphosphate + Pantothenate (R02473, EC 6.3.2.1). Catalysed by pantoate--beta-alanine ligase: C3F35_07810.

## Coenzyme A biosynthesis, pantothenate => CoA (module M00120, complete in this genome)
1) Pantothenate <=> D-4'-Phosphopantothenate. ATP + Pantothenate <=> ADP + D-4'-Phosphopantothenate (R03018, EC 2.7.1.33). Catalysed by type I pantothenate kinase: C3F35_10720.
2) D-4'-Phosphopantothenate <=> (R)-4'-Phosphopantothenoyl-L-cysteine. CTP + D-4'-Phosphopantothenate + L-Cysteine <=> CMP + Diphosphate + (R)-4'-Phosphopantothenoyl-L-cysteine (R04231, EC 6.3.2.5). Catalysed by phosphopantothenoylcysteine decarboxylase / phosphopantothenate---cysteine ligase: coaBC (C3F35_11185).
3) (R)-4'-Phosphopantothenoyl-L-cysteine <=> Pantetheine 4'-phosphate. (R)-4'-Phosphopantothenoyl-L-cysteine <=> Pantetheine 4'-phosphate + CO2 (R03269, EC 4.1.1.36). Catalysed by phosphopantothenoylcysteine decarboxylase / phosphopantothenate---cysteine ligase: coaBC.
4) Pantetheine 4'-phosphate <=> Dephospho-CoA. ATP + Pantetheine 4'-phosphate <=> Diphosphate + Dephospho-CoA (R03035, EC 2.7.7.3). Catalysed by pantetheine-phosphate adenylyltransferase: C3F35_11160.
5) Dephospho-CoA <=> CoA. ATP + Dephospho-CoA <=> ADP + CoA (R00130, EC 2.7.1.24). Catalysed by dephospho-CoA kinase: C3F35_07970.

## Biotin biosynthesis, pimeloyl-ACP/CoA => biotin (module M00123, complete in this genome)
1) Pimeloyl-[acyl-carrier protein] <=> 8-Amino-7-oxononanoate. Pimeloyl-[acyl-carrier protein] + L-Alanine <=> 8-Amino-7-oxononanoate + Acyl-carrier protein + CO2 (R10124, EC 2.3.1.47). Catalysed by 8-amino-7-oxononanoate synthase: bioF (C3F35_04835).
2) New starting compound: Pimeloyl-CoA <=> 8-Amino-7-oxononanoate. Pimeloyl-CoA + L-Alanine <=> 8-Amino-7-oxononanoate + CoA + CO2 (R03210, EC 2.3.1.47). Catalysed by 8-amino-7-oxononanoate synthase: bioF.
3) 8-Amino-7-oxononanoate <=> 7,8-Diaminononanoate. S-Adenosyl-L-methionine + 8-Amino-7-oxononanoate <=> S-Adenosyl-4-methylthio-2-oxobutanoate + 7,8-Diaminononanoate (R03231, EC 2.6.1.62). Catalysed by adenosylmethionine---8-amino-7-oxononanoate aminotransferase: C3F35_04845.
4) 7,8-Diaminononanoate <=> Dethiobiotin. ATP + 7,8-Diaminononanoate + CO2 <=> ADP + Orthophosphate + Dethiobiotin (R03182, EC 6.3.3.3). Catalysed by dethiobiotin synthetase: C3F35_01260, bioD (C3F35_04825).
5) Dethiobiotin <=> Biotin. Dethiobiotin + Sulfur donor + 2 S-Adenosyl-L-methionine + 2 e- + 2 H+ <=> Biotin + 2 L-Methionine + 2 5'-Deoxyadenosine (R01078, EC 2.8.1.6). Catalysed by biotin synthase: C3F35_04840.

## Homoprotocatechuate degradation, homoprotocatechuate => 2-oxohept-3-enedioate (module M00533, complete in this genome)
1) 3,4-Dihydroxyphenylacetate <=> 2-Hydroxy-5-carboxymethylmuconate semialdehyde. 3,4-Dihydroxyphenylacetate + Oxygen <=> 2-Hydroxy-5-carboxymethylmuconate semialdehyde (R03303, EC 1.13.11.15). Catalysed by 3,4-dihydroxyphenylacetate 2,3-dioxygenase: hpaD (C3F35_08685).
2) 2-Hydroxy-5-carboxymethylmuconate semialdehyde <=> 5-Carboxymethyl-2-hydroxymuconate. 2-Hydroxy-5-carboxymethylmuconate semialdehyde + NAD+ + H2O <=> 5-Carboxymethyl-2-hydroxymuconate + NADH + H+ (R04418, EC 1.2.1.60). Catalysed by 5-carboxymethyl-2-hydroxymuconic-semialdehyde dehydrogenase: hpaE (C3F35_08680).
3) 5-Carboxymethyl-2-hydroxymuconate <=> 5-Carboxy-2-oxohept-3-enedioate (R04379, EC 5.3.3.10). Catalysed by 5-carboxymethyl-2-hydroxymuconate isomerase: C3F35_08690.
4) 5-Carboxy-2-oxohept-3-enedioate <=> 2-Hydroxyhepta-2,4-dienedioate. 5-Carboxy-2-oxohept-3-enedioate <=> 2-Hydroxyhepta-2,4-dienedioate + CO2 (R04380, EC 4.1.1.68). Catalysed by 5-oxopent-3-ene-1,2,5-tricarboxylate decarboxylase / 2-hydroxyhepta-2,4-diene-1,7-dioate isomerase: C3F35_08675.
5) 2-Hydroxyhepta-2,4-dienedioate <=> 2-Oxohept-3-enedioate. 2-Oxohept-3-enedioate <=> 2-Hydroxyhepta-2,4-dienedioate (R04134, EC 5.3.3.-). Catalysed by 5-oxopent-3-ene-1,2,5-tricarboxylate decarboxylase / 2-hydroxyhepta-2,4-diene-1,7-dioate isomerase: C3F35_08675.

## Ascorbate degradation, ascorbate => D-xylulose-5P (module M00550, complete in this genome)
1) Ascorbate <=> L-Ascorbate 6-phosphate. Protein N(pi)-phospho-L-histidine + Ascorbate <=> Protein histidine + L-Ascorbate 6-phosphate (R07671, EC 2.7.1.194). Catalysed by ascorbate PTS system EIIA or EIIAB component: cmtB (C3F35_03510), C3F35_09650; ascorbate PTS system EIIB component: C3F35_03515, C3F35_09655; ascorbate PTS system EIIC component: C3F35_03520, C3F35_09660.
2) L-Ascorbate 6-phosphate <=> 3-Dehydro-L-gulonate 6-phosphate. L-Ascorbate 6-phosphate + H2O <=> 3-Dehydro-L-gulonate 6-phosphate (R07677, EC 3.1.1.-). Catalysed by L-ascorbate 6-phosphate lactonase: C3F35_09665.
3) 3-Dehydro-L-gulonate 6-phosphate <=> L-Xylulose 5-phosphate. 3-Dehydro-L-gulonate 6-phosphate + H+ <=> L-Xylulose 5-phosphate + CO2 (R07125, EC 4.1.1.85). Catalysed by 3-dehydro-L-gulonate-6-phosphate decarboxylase: ulaD (C3F35_09645).
4) L-Xylulose 5-phosphate <=> L-Ribulose 5-phosphate. L-Ribulose 5-phosphate <=> L-Xylulose 5-phosphate (R03244, EC 5.1.3.22). Catalysed by L-ribulose-5-phosphate 3-epimerase: C3F35_09640.
5) L-Ribulose 5-phosphate <=> D-Xylulose 5-phosphate (R05850, EC 5.1.3.4). Catalysed by L-ribulose-5-phosphate 4-epimerase: araD (C3F35_08180), araD (C3F35_09635).

## Galactonate degradation, De Ley-Doudoroff pathway, galactonate => glycerate-3P (module M00552, complete in this genome)
1) D-Galactonate <=> 2-Dehydro-3-deoxy-D-galactonate. D-Galactonate <=> 2-Dehydro-3-deoxy-D-galactonate + H2O (R03033, EC 4.2.1.6). Catalysed by galactonate dehydratase: C3F35_11540.
2) 2-Dehydro-3-deoxy-D-galactonate <=> 2-Dehydro-3-deoxy-6-phospho-D-galactonate. ATP + 2-Dehydro-3-deoxy-D-galactonate <=> ADP + 2-Dehydro-3-deoxy-6-phospho-D-galactonate (R03387, EC 2.7.1.58). Catalysed by 2-dehydro-3-deoxygalactonokinase: C3F35_11555.
3) 2-Dehydro-3-deoxy-6-phospho-D-galactonate <=> D-Glyceraldehyde 3-phosphate. 2-Dehydro-3-deoxy-6-phospho-D-galactonate <=> Pyruvate + D-Glyceraldehyde 3-phosphate (R01064, EC 4.1.2.21). Catalysed by 2-dehydro-3-deoxyphosphogalactonate aldolase: C3F35_11545.
4) D-Glyceraldehyde 3-phosphate <=> 3-Phospho-D-glyceroyl phosphate. Reaction R01061 (C3F35_02315, gap), as in step 6 of module M00001.
5) 3-Phospho-D-glyceroyl phosphate <=> 3-Phospho-D-glycerate. Reaction R01512 (C3F35_15830), as in step 7 of module M00001.

## Galacturonate degradation, bacteria, galacturonate => pyruvate + glyceraldehyde-3P (module M00631, complete in this genome)
1) D-Galacturonate <=> D-Tagaturonate (R01983, EC 5.3.1.12). Catalysed by glucuronate isomerase: C3F35_14985.
2) D-Tagaturonate <=> D-Altronate. D-Altronate + NAD+ <=> D-Tagaturonate + NADH + H+ (R02555, EC 1.1.1.58). Catalysed by tagaturonate reductase: C3F35_00600.
3) D-Altronate <=> 2-Dehydro-3-deoxy-D-gluconate. D-Altronate <=> 2-Dehydro-3-deoxy-D-gluconate + H2O (R01540, EC 4.2.1.7). Catalysed by altronate hydrolase: C3F35_14990.
4) 2-Dehydro-3-deoxy-D-gluconate <=> 2-Dehydro-3-deoxy-6-phospho-D-gluconate. Reaction R01541 (C3F35_10820, C3F35_12990), as in step 4 of module M00061.
5) 2-Dehydro-3-deoxy-6-phospho-D-gluconate <=> Pyruvate + D-Glyceraldehyde 3-phosphate. Reaction R05605 (C3F35_20840), as in step 5 of module M00061.

## Arginine succinyltransferase pathway, arginine => glutamate (module M00879, complete in this genome)
1) L-Arginine <=> N2-Succinyl-L-arginine. Succinyl-CoA + L-Arginine <=> CoA + N2-Succinyl-L-arginine (R00832, EC 2.3.1.109). Catalysed by arginine N-succinyltransferase: C3F35_02205.
2) N2-Succinyl-L-arginine <=> N2-Succinyl-L-ornithine. N2-Succinyl-L-arginine + 2 H2O <=> N2-Succinyl-L-ornithine + CO2 + 2 Ammonia (R04189, EC 3.5.3.23). Catalysed by succinylarginine dihydrolase: astB (C3F35_02195).
3) N2-Succinyl-L-ornithine <=> N-Succinyl-L-glutamate 5-semialdehyde. N2-Succinyl-L-ornithine + 2-Oxoglutarate <=> N-Succinyl-L-glutamate 5-semialdehyde + L-Glutamate (R04217, EC 2.6.1.81). Catalysed by succinylornithine aminotransferase: C3F35_02210.
4) N-Succinyl-L-glutamate 5-semialdehyde <=> N-Succinyl-L-glutamate. N-Succinyl-L-glutamate 5-semialdehyde + NAD+ + H2O <=> N-Succinyl-L-glutamate + NADH + H+ (R05049, EC 1.2.1.71). Catalysed by succinylglutamic semialdehyde dehydrogenase: astD (C3F35_02200).
5) N-Succinyl-L-glutamate <=> L-Glutamate. N-Succinyl-L-glutamate + H2O <=> L-Glutamate + Succinate (R00411, EC 3.5.1.96). Catalysed by succinylglutamate desuccinylase: astE (C3F35_02190).

## Molybdenum cofactor biosynthesis, GTP => molybdenum cofactor (module M00880, complete in this genome)
1) GTP <=> (8S)-3',8-Cyclo-7,8-dihydroguanosine 5'-triphosphate. GTP + S-Adenosyl-L-methionine + Reduced acceptor <=> (8S)-3',8-Cyclo-7,8-dihydroguanosine 5'-triphosphate + 5'-Deoxyadenosine + L-Methionine + Acceptor (R09394, EC 4.1.99.22). Catalysed by GTP 3',8-cyclase: C3F35_04805.
2) (8S)-3',8-Cyclo-7,8-dihydroguanosine 5'-triphosphate <=> Precursor Z. (8S)-3',8-Cyclo-7,8-dihydroguanosine 5'-triphosphate + H2O <=> Precursor Z + Diphosphate (R11372, EC 4.6.1.17). Catalysed by cyclic pyranopterin monophosphate synthase: moaC (C3F35_04795).
3) Precursor Z <=> Molybdopterin. Precursor Z + 2 Thiocarboxy-[sulfur-carrier protein] <=> Molybdopterin + 2 Sulfur-carrier protein (R09395, EC 2.8.1.12). Catalysed by molybdopterin synthase catalytic subunit: C3F35_04785.
4) Molybdopterin <=> Adenylated molybdopterin. ATP + Molybdopterin <=> Diphosphate + Adenylated molybdopterin (R09726, EC 2.7.7.75). Catalysed by molybdopterin adenylyltransferase: moaB (C3F35_04800); molybdopterin adenylyltransferase: C3F35_08380.
5) Adenylated molybdopterin <=> Molybdoenzyme molybdenum cofactor. Adenylated molybdopterin + Molybdate <=> Molybdoenzyme molybdenum cofactor + AMP + H2O (R09735, EC 2.10.1.1). Catalysed by molybdopterin molybdotransferase: C3F35_04535.

## Pyrimidine degradation, uracil => 3-hydroxypropanoate (module M00939, complete in this genome)
1) Uracil <=> (Z)-3-Ureidoacrylate peracid. Uracil + Reduced FMN + Oxygen <=> (Z)-3-Ureidoacrylate peracid + FMN (R09936, EC 1.14.99.46). Catalysed by pyrimidine oxygenase: rutA (C3F35_03165); flavin reductase: rutF (C3F35_03190), C3F35_21265.
2) (Z)-3-Ureidoacrylate peracid <=> (Z)-3-Peroxyaminoacrylate. (Z)-3-Ureidoacrylate peracid + H2O <=> (Z)-3-Peroxyaminoacrylate + Carbamate (R09947, EC 3.5.1.110). Catalysed by ureidoacrylate peracid hydrolase: rutB (C3F35_03170).
3) (Z)-3-Peroxyaminoacrylate <=> Aminoacrylate (R09982). Catalysed by aminoacrylate peracid reductase: rutC (C3F35_03175).
4) Aminoacrylate <=> 3-Oxopropanoate. Aminoacrylate + H2O <=> 3-Oxopropanoate + Ammonia (R09983, EC 3.5.1.-). Catalysed by aminoacrylate hydrolase: rutD (C3F35_03180).
